One subsystem of iCHO3K_cho_generic (LewisLabUCSD/iCHO3K), a genome-scale metabolic model of an organism or community that the file does not name: 65 reactions and 17 genes.

reaction | equation | compartment | EC | gene rule | PMID
Formiminotetrahydrofolate Cyclodeaminase (Ec 4.3.1.4) | 2 H+ + 5-formiminotetrahydrofolate ⇌ ammonium + 5,10-methenyltetrahydrofolate | cytosol | 4.3.1.4 | 100754097 | -
methenyltetrahydrofolate cyclohydrolase | h2o + 5,10-methenyltetrahydrofolate ⇌ H+ + 10-formyltetrahydrofolate | cytosol | 1.5.1.15, 3.5.4.9 | 100763862 | -
folylpolyglutamate synthetase (10fthf) | 4 atp c10h12n5o13p3 + 4 l-glutamate(1-) + 10-formyltetrahydrofolate → 4 H+ + 4 phosphate + 4 adp c10h12n5o10p2 + 10-formyltetrahydrofolate-[glu](5) | cytosol | - | 100689022 | -
folylpolyglutamate synthetase (10fthf) | atp c10h12n5o13p3 + l-glutamate(1-) + 10-formyltetrahydrofolate-[glu](5) → H+ + phosphate + adp c10h12n5o10p2 + 10-formyltetrahydrofolate-[glu](6) | cytosol | - | 100689022 | -
folylpolyglutamate synthetase (10fthf) | atp c10h12n5o13p3 + l-glutamate(1-) + 10-formyltetrahydrofolate-[glu](6) → H+ + phosphate + adp c10h12n5o10p2 + 10-formyltetrahydrofolate-[glu](7) | cytosol | - | 100689022 | -
formyltetrahydrofolate dehydrogenase | h2o + NADP+ + 10-formyltetrahydrofolate → H+ + co2 + NADPH + 5,6,7,8-tetrahydrofolate | cytosol | 1.5.1.6 | 100762089 | -
dihydrofolate reductase | H+ + NADPH + 7,8-dihydrofolate ⇌ NADP+ + 5,6,7,8-tetrahydrofolate | cytosol | 1.5.1.3 | 100689028 | -
folylpolyglutamate synthetase | 4 atp c10h12n5o13p3 + 4 l-glutamate(1-) + 5,6,7,8-tetrahydrofolate → 4 H+ + 4 phosphate + 4 adp c10h12n5o10p2 + pentaglutamyl folate (thf) | cytosol | - | 100689022 | -
folylpolyglutamate synthetase | atp c10h12n5o13p3 + l-glutamate(1-) + pentaglutamyl folate (thf) → H+ + phosphate + adp c10h12n5o10p2 + hexaglutamyl folate (thf) | cytosol | - | 100689022 | -
folylpolyglutamate synthetase | atp c10h12n5o13p3 + l-glutamate(1-) + hexaglutamyl folate (thf) → H+ + phosphate + adp c10h12n5o10p2 + heptaglutamyl folate (thf) | cytosol | - | 100689022 | -
gamma-glutamyl hydrolase | 6 h2o + heptaglutamyl folate (thf) → 6 l-glutamate(1-) + 5,6,7,8-tetrahydrofolate | cytosol | - | 100751581 | -
folylpolyglutamate synthetase (DHF) | 4 atp c10h12n5o13p3 + 4 l-glutamate(1-) + 7,8-dihydrofolate → 4 H+ + 4 phosphate + 4 adp c10h12n5o10p2 + pentaglutamyl folate (dhf) | cytosol | - | 100689022 | -
folylpolyglutamate synthetase (DHF) | atp c10h12n5o13p3 + l-glutamate(1-) + pentaglutamyl folate (dhf) → H+ + phosphate + adp c10h12n5o10p2 + haxglutamyl folate (dhf) | cytosol | - | 100689022 | -
folylpolyglutamate synthetase (DHF) | atp c10h12n5o13p3 + l-glutamate(1-) + haxglutamyl folate (dhf) → H+ + phosphate + adp c10h12n5o10p2 + heptaglutamyl folate (dhf) | cytosol | - | 100689022 | -
GAUGE-R03189 | H+ [cytosol] + l-glutamate(1-) [cytosol] + 5-formyltetrahydrofolate [cytosol] ⇌ 5,6,7,8-tetrahydrofolate [mitochondrion] + n-formyl-l-glutamate [cytosol] | several | - | 100754097 | -
dihydrofolate reductase, mitochondrial | H+ + NADPH + 7,8-dihydrofolate ⇌ NADP+ + 5,6,7,8-tetrahydrofolate | mitochondrion | - | 100689028 | -
dihydrofolate reductase, NAD | H+ + NADH + 7,8-dihydrofolate ⇌ NAD+ + 5,6,7,8-tetrahydrofolate | mitochondrion | - | 100689028 | -
folylpolyglutamate synthetase, mitochondrial | 4 l-glutamate(1-) + 4 atp c10h12n5o13p3 + 5,6,7,8-tetrahydrofolate → 4 H+ + 4 adp c10h12n5o10p2 + 4 phosphate + pentaglutamyl folate (thf) | mitochondrion | - | 100689022 | -
folylpolyglutamate synthetase, mitochondrial | l-glutamate(1-) + atp c10h12n5o13p3 + pentaglutamyl folate (thf) → H+ + adp c10h12n5o10p2 + phosphate + hexaglutamyl folate (thf) | mitochondrion | - | 100689022 | -
folylpolyglutamate synthetase, mitochondrial | l-glutamate(1-) + atp c10h12n5o13p3 + hexaglutamyl folate (thf) → H+ + adp c10h12n5o10p2 + phosphate + heptaglutamyl folate (thf) | mitochondrion | - | 100689022 | -
formate-tetrahydrofolate ligase, mitochondrial | atp c10h12n5o13p3 + 5,6,7,8-tetrahydrofolate + formate → adp c10h12n5o10p2 + phosphate + 10-formyltetrahydrofolate | mitochondrion | - | 100767336 | -
formyltetrahydrofolate dehydrogenase, mitochondrial | h2o + NADP+ + 10-formyltetrahydrofolate → H+ + co2 + NADPH + 5,6,7,8-tetrahydrofolate | mitochondrion | - | 100772371 | -
folylpolyglutamate synthetase (10fthf), mitochondrial | 4 l-glutamate(1-) + 4 atp c10h12n5o13p3 + 10-formyltetrahydrofolate → 4 H+ + 4 adp c10h12n5o10p2 + 4 phosphate + 10-formyltetrahydrofolate-[glu](5) | mitochondrion | - | 100689022 | -
folylpolyglutamate synthetase (10fthf), mitochondrial | l-glutamate(1-) + atp c10h12n5o13p3 + 10-formyltetrahydrofolate-[glu](5) → H+ + adp c10h12n5o10p2 + phosphate + 10-formyltetrahydrofolate-[glu](6) | mitochondrion | - | 100689022 | -
folylpolyglutamate synthetase (10fthf), mitochondrial | l-glutamate(1-) + atp c10h12n5o13p3 + 10-formyltetrahydrofolate-[glu](6) → H+ + adp c10h12n5o10p2 + phosphate + 10-formyltetrahydrofolate-[glu](7) | mitochondrion | - | 100689022 | -
methenyltetrahydrifikate cyclohydrolase, mitochondrial | h2o + 5,10-methenyltetrahydrofolate ⇌ H+ + 10-formyltetrahydrofolate | mitochondrion | 1.5.1.15, 3.5.4.9 | 100770086 or 100767336 or 100760811 | -
5-Formyltetrahydrofolate:L-Glutamate N-Formiminotransferase | H+ + l-glutamate(1-) + 5-formyltetrahydrofolate → 5,6,7,8-tetrahydrofolate + n-formimidoyl-l-glutamate | cytosol | - | 100754097 | -
Formate-tetrahydrofolate ligase | atp c10h12n5o13p3 + formate + 5,6,7,8-tetrahydrofolate → phosphate + adp c10h12n5o10p2 + 10-formyltetrahydrofolate | cytosol | - | 100763862 | -
methylenetetrahydrofolate dehydrogenase (NADP) | NADP+ + 5,10-methylenetetrahydrofolate ⇌ NADPH + 5,10-methenyltetrahydrofolate | cytosol | 1.5.1.5 | 100763862 | -
methylenetetrahydrofolate dehydrogenase (NAD) | NAD+ + 5,10-methylenetetrahydrofolate ⇌ NADH + 5,10-methenyltetrahydrofolate | cytosol | 1.5.1.15 | 100770086 or 100767336 or 100760811 | -
5-formethyltetrahydrofolate cyclo-ligase | atp c10h12n5o13p3 + 5-formyltetrahydrofolate → phosphate + adp c10h12n5o10p2 + 5,10-methenyltetrahydrofolate | cytosol | 6.3.3.2 | 100758328 | -
Gamma-glutamyl hydrolase (10FTHF7GLU), extracellular | h2o + 10-formyltetrahydrofolate-[glu](7) → l-glutamate(1-) + 10-formyltetrahydrofolate-[glu](6) | extracellular space | - | 100751581 | -
Gamma-glutamyl hydrolase (10FTHF6GLU), extracellular | h2o + 10-formyltetrahydrofolate-[glu](6) → l-glutamate(1-) + 10-formyltetrahydrofolate-[glu](5) | extracellular space | - | 100751581 | -
Gamma-glutamyl hydrolase (10FTHF5GLU), extracellular | 4 h2o + 10-formyltetrahydrofolate-[glu](5) → 4 l-glutamate(1-) + 10-formyltetrahydrofolate | extracellular space | - | 100751581 | -
Gamma-glutamyl hydrolase (10FTHF7GLU), lysosomal | h2o + 10-formyltetrahydrofolate-[glu](7) → l-glutamate(1-) + 10-formyltetrahydrofolate-[glu](6) | lysosome | - | 100751581 | -
Gamma-glutamyl hydrolase (10FTHF6GLU), lysosomal | h2o + 10-formyltetrahydrofolate-[glu](6) → l-glutamate(1-) + 10-formyltetrahydrofolate-[glu](5) | lysosome | - | 100751581 | -
Gamma-glutamyl hydrolase (10FTHF5GLU), lysosomal | 4 h2o + 10-formyltetrahydrofolate-[glu](5) → 4 l-glutamate(1-) + 10-formyltetrahydrofolate | lysosome | - | 100751581 | -
Gamma-glutamyl hydrolase (7DHF), extracellular | h2o + heptaglutamyl folate (dhf) → l-glutamate(1-) + haxglutamyl folate (dhf) | extracellular space | - | 100751581 | -
Gamma-glutamyl hydrolase (6DHF), extracellular | h2o + haxglutamyl folate (dhf) → l-glutamate(1-) + pentaglutamyl folate (dhf) | extracellular space | - | 100751581 | -
Gamma-glutamyl hydrolase (5DHF), extracellular | 4 h2o + pentaglutamyl folate (dhf) → 4 l-glutamate(1-) + 7,8-dihydrofolate | extracellular space | - | 100751581 | -
Gamma-glutamyl hydrolase (7DHF), lysosomal | h2o + heptaglutamyl folate (dhf) → l-glutamate(1-) + haxglutamyl folate (dhf) | lysosome | - | 100751581 | -
Gamma-glutamyl hydrolase (6DHF), lysosomal | h2o + haxglutamyl folate (dhf) → l-glutamate(1-) + pentaglutamyl folate (dhf) | lysosome | - | 100751581 | -
Gamma-glutamyl hydrolase (5DHF), lysosomal | 4 h2o + pentaglutamyl folate (dhf) → 4 l-glutamate(1-) + 7,8-dihydrofolate | lysosome | - | 100751581 | -
Gamma-glutamyl hydrolase (7THF), extracellular | h2o + heptaglutamyl folate (thf) → l-glutamate(1-) + hexaglutamyl folate (thf) | extracellular space | - | 100751581 | -
Gamma-glutamyl hydrolase (6THF), extracellular | h2o + hexaglutamyl folate (thf) → l-glutamate(1-) + pentaglutamyl folate (thf) | extracellular space | - | 100751581 | -
Gamma-glutamyl hydrolase (5THF), extracellular | 4 h2o + pentaglutamyl folate (thf) → 4 l-glutamate(1-) + 5,6,7,8-tetrahydrofolate | extracellular space | - | 100751581 | -
Gamma-glutamyl hydrolase (7THF), lysosomal | h2o + heptaglutamyl folate (thf) → l-glutamate(1-) + hexaglutamyl folate (thf) | lysosome | - | 100751581 | -
Gamma-glutamyl hydrolase (6THF), lysosomal | h2o + hexaglutamyl folate (thf) → l-glutamate(1-) + pentaglutamyl folate (thf) | lysosome | - | 100751581 | -
Gamma-glutamyl hydrolase (5THF), lysosomal | 4 h2o + pentaglutamyl folate (thf) → 4 l-glutamate(1-) + 5,6,7,8-tetrahydrofolate | lysosome | - | 100751581 | -
GTP 8, 9-Lyase (Cyclic Pyranopterin Monophosphate-Forming) | h2o + gtp c10h12n5o14p3 → diphosphate + precursor z | cytosol | - | 100764408 | -
Thiocarboxylated Molybdopterin Synthase:Cyclic Pyranopterin Phosphate Sulfurtransferase | 2 3'-phosphoadenosine 5'-phosphosulfate; (2r,3s,4r,5r)-5-(6-amino-9h-purin-9-yl)-4-hydroxy-2-({[(sulfonatooxy)phosphinato]oxy}methyl)oxolan-3-yl phosphate + precursor z → 2 adenosine 3',5'-bismonophosphate + molybdopterin | cytosol | - | 100773226 and 100761655 | -
ATP:Molybdopterin Adenylyltransferase | atp c10h12n5o13p3 + H+ + molybdopterin → diphosphate + adenylated molybdopterin | cytosol | - | 100762786 | -
methylenetetrahydrofolate dehydrogenase (NAD), mitochondrial | NAD+ + 5,10-methylenetetrahydrofolate ⇌ NADH + 5,10-methenyltetrahydrofolate | mitochondrion | 1.5.1.15 | 100770086 or 100760811 | -
methylenetetrahydrofolate dehydrogenase (NADP), mitochondrial | NADP+ + 5,10-methylenetetrahydrofolate ⇌ NADPH + 5,10-methenyltetrahydrofolate | mitochondrion | 1.5.1.5 | 100770086 or 100767336 or 100760811 | -
S-Aminomethyldihydrolipoylprotein:(6S)-tetrahydrofolate aminomethyltransferase (ammonia-forming) One carbon pool by folate EC:2.1.2.10 | h2o + 5,10-methenyltetrahydrofolate → H+ + 5-formyltetrahydrofolate | mitochondrion | - | 100763091 | -
5-Formyltetrahydrofolate cyclo-ligase (ADP-forming) One carbon pool by folate EC:6.3.3.2 | atp c10h12n5o13p3 + 5-formyltetrahydrofolate → adp c10h12n5o10p2 + phosphate + 5,10-methenyltetrahydrofolate | mitochondrion | - | 100758328 | -
Dihydrofolate:NADP+ oxidoreductase One carbon pool by folate / Folate biosynthesis EC:1.5.1.3 | NADPH + folate → NADP+ + 7,8-dihydrofolate | mitochondrion | 1.5.1.3 | 100689028 | -
folylpolyglutamate synthetase (DHF), mitochondrial | 4 l-glutamate(1-) + 4 atp c10h12n5o13p3 + 7,8-dihydrofolate → 4 H+ + 4 adp c10h12n5o10p2 + 4 phosphate + pentaglutamyl folate (dhf) | mitochondrion | - | 100689022 | -
folylpolyglutamate synthetase (DHF), mitochondrial | l-glutamate(1-) + atp c10h12n5o13p3 + pentaglutamyl folate (dhf) → H+ + adp c10h12n5o10p2 + phosphate + haxglutamyl folate (dhf) | mitochondrion | - | 100689022 | -
folylpolyglutamate synthetase (DHF), mitochondrial | l-glutamate(1-) + atp c10h12n5o13p3 + haxglutamyl folate (dhf) → H+ + adp c10h12n5o10p2 + phosphate + heptaglutamyl folate (dhf) | mitochondrion | - | 100689022 | -
5,6,7,8-Tetrahydrofolate:NAD+ oxidoreductase One carbon pool by folate EC:1.5.1.3 | H+ + NADH + 7,8-dihydrofolate → NAD+ + 5,6,7,8-tetrahydrofolate | cytosol | 1.5.1.3 | 100689028 | -
folate reductase | NADPH + folate → NADP+ + 7,8-dihydrofolate | cytosol | 1.5.1.3 | 100689028 | -
Dihydrofolate:NAD+ oxidoreductase Folate biosynthesis EC:1.5.1.3 | NAD+ + 7,8-dihydrofolate ⇌ NADH + folate | cytosol | 1.5.1.3 | 100689028 | -
5,10-methylenetetrahydrofolatereductase (NADPH) | 2 H+ + NADPH + 5,10-methylenetetrahydrofolate → NADP+ + 5-methyltetrahydrofolate | cytosol | 1.5.1.20 | 100774930 | -
5-methyltetrahydrofolate:NAD+ oxidoreductase One carbon pool by folate / Methane metabolism EC:1.5.1.20 | NAD+ + 5-methyltetrahydrofolate ⇌ 2 H+ + NADH + 5,10-methylenetetrahydrofolate | cytosol | - | 100774930 | -

Genes: 100754097, 100751581, 100689028, 100772371, 100689022, 100758328, 100762089, 100763862, 100767336, 100764408, 100773226, 100761655, 100762786, 100770086, 100760811, 100774930, 100763091

Subsystem: FOLATE METABOLISM